Gut microbiome atlas model msp_0027: Biotin metabolism
Organism: Parabacteroides merdae (metagenomic species pangenome msp_0027)
5 reactions.
The model file names no subsystems; reactions are grouped by the subsystem or pathway that their identifiers have in BiGG, VMH, KEGG or MetaCyc, so a group may be only a fragment of its pathway.

1. Biotin:CoA ligase (AMP-forming) (rxn00792), EC 6.2.1.11, 6.3.4.9, 6.3.4.10, 6.3.4.11, 6.3.4.15
   PPi + Biotinyl-5-AMP => ATP + H+ + BIOT  (cytosol)

2. 7,8-Diaminononanoate:carbon-dioxide cyclo-ligase (rxn02277), EC 6.3.3.3
   ATP + CO2 + 7-8-Diaminononanoate => ADP + Phosphate + 3 H+ + Dethiobiotin  (cytosol)

3. 6-Carboxyhexanoyl-CoA:L-alanine C-carboxyhexanoyltransferase (rxn02297), EC 2.3.1.47
   L-Alanine + H+ + Pimeloyl-CoA => CoA + CO2 + 8-Amino-7-oxononanoate  (cytosol)

4. S-Adenosyl-L-methionine:8-amino-7-oxononanoate aminotransferase (rxn02312), EC 2.6.1.62
   7-8-Diaminononanoate + S-Adenosyl-4-methylthio-2-oxobutanoate => S-Adenosyl-L-methionine + 8-Amino-7-oxononanoate  (cytosol)

5. Biotinyl-5'-AMP:apo-[carboxylase] ligase (AMP-forming) (rxn06864), EC 6.3.4.9, 6.3.4.10, 6.3.4.11, 6.3.4.15
   Biotinyl-5-AMP + Apo-[carboxylase] => AMP + Holo-[carboxylase]  (cytosol)